agita_genomic (mishakula-group/Dechloromonas_agitata_GSM): genome-scale metabolic model of an organism or community that the file does not name
File agitata_vjgb_2.xml in the GitHub repository mishakula-group/Dechloromonas_agitata_GSM.
gapseq version: 1.4.0 9d4ff30f; Sequence DB md5sum: 954ab58 (2024-11-06, Bacteria)

The model has 1805 reactions, 1817 metabolites and 610 genes. Metabolites by compartment: cytosol 1662, extracellular 150, periplasm 5.

Subsystems (reactions, genes):
- Reactions with no subsystem: 285, 96
- Exchange and demand reactions: 150, 0
- oleate beta-oxidation: 101, 14
- palmitate biosynthesis II (type II fatty acid synthase): 77, 16
- stearate biosynthesis II (bacteria and plants): 77, 16
- PWY-8279: 76, 15
- heterolactic fermentation: 73, 16
- fatty acid salvage: 69, 5
- 2-methyl-branched fatty acid beta-oxidation: 69, 10
- glycolysis III (from glucose): 66, 11
- Bifidobacterium shunt: 66, 17
- BIFIDOSHUNT2: 66, 17
- valproate beta-oxidation: 66, 13
- phytol degradation: 66, 7
- fatty acid beta-oxidation I: 66, 3
- anteiso-branched-chain fatty acid biosynthesis: 66, 19
- odd iso-branched-chain fatty acid biosynthesis: 66, 19
- even iso-branched-chain fatty acid biosynthesis: 66, 19
- stearate biosynthesis IV: 65, 14
- fatty acid beta-oxidation II (peroxisome): 64, 4
- fatty acid beta-oxidation VI (peroxisome): 64, 4
- platensimycin biosynthesis: 61, 5
- fatty acid elongation -- saturated: 60, 11
- benzoyl-CoA biosynthesis: 59, 3
- (8E,10E)-dodeca-8,10-dienol biosynthesis: 58, 6
- CARBOX-HYDROX-BUT-CYC: 56, 16
- palmitoleate biosynthesis I (from (5Z)-dodec-5-enoate): 55, 16
- (5Z)-dodecenoate biosynthesis II: 54, 12
- tetradecanoate biosynthesis (mitochondria): 54, 15
- pyruvate fermentation to hexanol (engineered): 52, 9
- 1,3-propanediol biosynthesis (engineered): 52, 5
- mycolate biosynthesis: 52, 15
- pyrimidine deoxyribonucleotides de novo biosynthesis I: 51, 17
- L-glutamate degradation V (via hydroxyglutarate): 51, 13
- streptorubin B biosynthesis: 51, 11
- 3-hydroxypropanoate/4-hydroxybutanate cycle: 50, 24
- sphingosine and sphingosine-1-phosphate metabolism: 50, 5
- 8-amino-7-oxononanoate biosynthesis I: 50, 12
- pyrimidine deoxyribonucleotides de novo biosynthesis III: 49, 16
- serotonin degradation: 49, 5
- noradrenaline and adrenaline degradation: 49, 5
- (5Z)-dodecenoate biosynthesis I: 49, 11
- cis-vaccenate biosynthesis: 49, 16
- gondoate biosynthesis (anaerobic): 49, 11
- oleate biosynthesis IV (anaerobic): 49, 11
- octanoyl-[acyl-carrier protein] biosynthesis (mitochondria, yeast): 48, 10
- pyruvate fermentation to butanol I: 47, 11
- (R)- and (S)-3-hydroxybutanoate biosynthesis (engineered): 47, 8
- pyruvate fermentation to butanoate: 46, 15
- methyl ketone biosynthesis (engineered): 46, 3
- sucrose biosynthesis II: 45, 6
- docosahexaenoate biosynthesis III (6-desaturase, mammals): 45, 3
- (4Z,7Z,10Z,13Z,16Z)-docosapentaenoate biosynthesis (6-desaturase): 45, 3
- octane oxidation: 44, 4
- fatty acid alpha-oxidation II: 44, 4
- ceramide degradation by alpha-oxidation: 44, 4
- ceramide and sphingolipid recycling and degradation (yeast): 44, 4
- adipate biosynthesis: 44, 5
- adipate degradation: 44, 5
- L-tryptophan degradation V (side chain pathway): 44, 5
- glutaryl-CoA degradation: 42, 10
- phenylacetate degradation I (aerobic): 42, 3
- benzoyl-CoA degradation I (aerobic): 42, 3
- ethanol degradation II: 41, 8
- pyruvate fermentation to butanol II (engineered): 41, 8
- UDP-N-acetyl-D-glucosamine biosynthesis II: 40, 10
- cholesterol degradation to androstenedione II (cholesterol dehydrogenase): 40, 3
- glycolysis I (from glucose 6-phosphate): 39, 11
- glycogen degradation I: 39, 4
- UDP-N-acetyl-D-galactosamine biosynthesis II: 39, 10
- glycogen degradation II: 39, 4
- pyrimidine deoxyribonucleotides de novo biosynthesis IV: 38, 14
- pyrimidine deoxyribonucleotides biosynthesis from CTP: 38, 15
- 2-methylpropene degradation: 38, 6
- methyl tert-butyl ether degradation: 38, 6
- palmitate biosynthesis I (type I fatty acid synthase): 38, 17
- L-tryptophan degradation X (mammalian, via tryptamine): 37, 4
- 4-hydroxybenzoate biosynthesis III (plants): 37, 2
- androstenedione degradation: 37, 2
- cholesterol degradation to androstenedione I (cholesterol oxidase): 37, 2
- androstenedione degradation II (anaerobic): 37, 2
- 8-amino-7-oxononanoate biosynthesis IV: 37, 9
- glucose and glucose-1-phosphate degradation: 36, 3
- trehalose degradation V: 36, 3
- GDP-glucose biosynthesis: 36, 3
- phosphatidylcholine acyl editing: 36, 3
- pyrimidine deoxyribonucleotides de novo biosynthesis II: 35, 10
- glycolysis II (from fructose 6-phosphate): 35, 10
- sucrose degradation III (sucrose invertase): 35, 3
- Spodoptera littoralis pheromone biosynthesis: 35, 3
- aromatic biogenic amine degradation (bacteria): 34, 4
- pyruvate fermentation to isobutanol (engineered): 33, 8
- glycolysis IV (plant cytosol): 33, 10
- ethylmalonyl-CoA pathway: 33, 11
- putrescine degradation III: 33, 3
- dopamine degradation: 33, 3
- fatty acid biosynthesis initiation (type I): 33, 16
- stearate biosynthesis III (fungi): 33, 12
- mitochondrial NADPH production (yeast): 32, 10
- PWY-8425: 31, 9
- trehalose degradation II (cytosolic): 31, 2
- trehalose degradation IV: 31, 2
- trehalose degradation I (low osmolarity): 31, 2
- dZTP biosynthesis: 30, 7
- formaldehyde assimilation II (assimilatory RuMP Cycle): 30, 4
- L-isoleucine degradation I: 30, 8
- UTP and CTP dephosphorylation I: 29, 9
- 4-oxopentanoate degradation: 29, 9
- detoxification of reactive carbonyls in chloroplasts: 29, 2
- unsaturated, even numbered fatty acid beta-oxidation: 29, 1
- polyhydroxybutanoate biosynthesis: 28, 7
- methylaspartate cycle: 28, 17
- TCA cycle I (prokaryotic): 28, 11
- L-tyrosine degradation III: 28, 3
- 10-cis-heptadecenoyl-CoA degradation (yeast): 28, 3
- 10-trans-heptadecenoyl-CoA degradation (reductase-dependent, yeast): 28, 3
- 9-cis, 11-trans-octadecadienoyl-CoA degradation (isomerase-dependent, yeast): 28, 3
- suberin monomers biosynthesis: 28, 2
- cutin biosynthesis: 28, 2
- oleate biosynthesis I (plants): 28, 7
- stearate biosynthesis I (animals and fungi): 28, 2
- sporopollenin precursors biosynthesis: 28, 2
- ethanol degradation IV: 27, 7
- tunicamycin biosynthesis: 27, 4
- TCA cycle VII (acetate-producers): 27, 9
- L-phenylalanine degradation III: 27, 3
- phenylethanol biosynthesis: 27, 3
- salidroside biosynthesis: 27, 3
- formaldehyde assimilation III (dihydroxyacetone cycle): 27, 9
- propanoate fermentation to 2-methylbutanoate: 27, 6
- 6-gingerol analog biosynthesis (engineered): 27, 3
- inosine 5'-phosphate degradation: 26, 4
- adenosine nucleotides degradation II: 26, 3
- partial TCA cycle (obligate autotrophs): 26, 9
- TCA cycle VI (Helicobacter): 26, 8
- methylglyoxal degradation III: 26, 2
- L-arabinose degradation II: 26, 2
- D-galactose degradation IV: 26, 2
- D-arabinose degradation V: 26, 2
- Rubisco shunt: 25, 6
- anaerobic energy metabolism (invertebrates, cytosol): 25, 6
- ethanol degradation III: 25, 6
- TCA cycle IV (2-oxoglutarate decarboxylase): 25, 11
- reductive TCA cycle I: 25, 10
- TCA cycle V (2-oxoglutarate synthase): 25, 11
- TCA cycle III (animals): 25, 11
- petroselinate biosynthesis: 25, 13
- long chain fatty acid ester synthesis (engineered): 24, 7
- guanosine nucleotides degradation III: 24, 3
- jasmonic acid biosynthesis: 24, 4
- PWY-8427: 24, 6
- gluconeogenesis I: 23, 16
- L-lysine fermentation to acetate and butanoate: 23, 12
- histamine degradation: 23, 3
- L-phenylalanine degradation IV (mammalian, via side chain): 23, 4
- 3-methylbutanol biosynthesis (engineered): 23, 8
- Calvin-Benson-Bassham cycle: 23, 9
- fatty acid beta-oxidation (peroxisome, yeast): 23, 2
- L-isoleucine biosynthesis I (from threonine): 22, 9
- aerobic respiration I (cytochrome c): 22, 14
- L-glutamine biosynthesis III: 22, 8
- fatty acid alpha-oxidation I (plants): 22, 2
- alkane oxidation: 22, 2
- hypotaurine degradation: 22, 2
- limonene degradation IV (anaerobic): 22, 2
- long-chain fatty acid activation: 22, 2
- capsaicin biosynthesis: 22, 2
- wax esters biosynthesis II: 22, 2
- gamma-linolenate biosynthesis II (animals): 22, 2
- linoleate biosynthesis II (animals): 22, 2
- alkane biosynthesis II: 22, 2
- icosapentaenoate biosynthesis II (6-desaturase, mammals): 22, 2
- icosapentaenoate biosynthesis III (8-desaturase, mammals): 22, 2
- pyridine nucleotide cycling (plants): 21, 8
- NAD(P)/NADPH interconversion: 21, 10
- glycolysis V (Pyrococcus): 21, 7
- PWY-8404: 21, 8
- mevalonate pathway II (archaea): 21, 5
- ketogenesis: 21, 6
- isoprene biosynthesis II (engineered): 21, 5
- mevalonate pathway III (archaea): 21, 5
- mevalonate pathway IV (archaea): 21, 5
- mevalonate pathway I: 21, 5
- (S)-propane-1,2-diol degradation: 21, 8
- TCA cycle II (plants and fungi): 21, 11
- gluconeogenesis III: 21, 11
- L-isoleucine biosynthesis III: 20, 8
- L-valine biosynthesis: 20, 8
- butanol and isobutanol biosynthesis (engineered): 20, 8
- pyrimidine deoxyribonucleotide phosphorylation: 20, 6
- pyruvate fermentation to acetone: 20, 5
- isopropanol biosynthesis (engineered): 20, 5
- 2-deoxy-D-ribose degradation II: 20, 6
- FOLATE-SYN-GS1: 20, 6
- NAD/NADP-NADH/NADPH cytosolic interconversion (yeast): 19, 7
- guanosine ribonucleotides de novo biosynthesis: 19, 5
- adenine and adenosine salvage III: 19, 2
- acetylene degradation: 19, 7
- ethanolamine utilization: 19, 7
- acetoacetate degradation (to acetyl CoA): 19, 5
- ketolysis: 19, 5
- L-valine degradation II: 19, 4
- L-leucine degradation III: 19, 4
- L-isoleucine degradation II: 19, 4
- pentose phosphate pathway (non-oxidative branch) II: 19, 5
- reductive TCA cycle II: 18, 8
- L-methionine biosynthesis I: 18, 6
- homocysteine and cysteine interconversion: 18, 6
- ethylbenzene degradation (anaerobic): 18, 1
- 4-ethylphenol degradation (anaerobic): 18, 1
- sitosterol degradation to androstenedione: 18, 1
- 10-trans-heptadecenoyl-CoA degradation (MFE-dependent, yeast): 18, 1
- tRNA charging: 18, 18
- L-isoleucine biosynthesis IV: 17, 11
- L-methionine degradation III: 17, 6
- pyruvate fermentation to ethanol II: 17, 6
- Fe(II) oxidation: 17, 10
- UTP and CTP de novo biosynthesis: 17, 4
- adenosine deoxyribonucleotides de novo biosynthesis II: 17, 3
- guanosine deoxyribonucleotides de novo biosynthesis II: 17, 3
- purine deoxyribonucleosides salvage: 17, 6
- guanosine deoxyribonucleotides de novo biosynthesis I: 17, 3
- adenosine deoxyribonucleotides de novo biosynthesis: 17, 3
- guanine and guanosine salvage: 17, 2
- pyruvate fermentation to ethanol III: 17, 2
- L-methionine biosynthesis II (plants): 17, 6
- L-valine degradation I: 17, 8
- aerobic respiration III (alternative oxidase pathway): 17, 9
- pyrimidine deoxyribonucleotides dephosphorylation: 16, 3
- ppGpp biosynthesis: 16, 6
- indole-3-acetate biosynthesis II: 16, 2
- TCA cycle VIII (Chlamydia): 16, 8
- ethanol degradation I: 16, 2
- pyruvate fermentation to ethanol I: 16, 2
- acetaldehyde biosynthesis I: 16, 2
- folate transformations II: 16, 5
- purine ribonucleosides degradation: 16, 3
- PWY-8440: 16, 4
- L-isoleucine biosynthesis II: 15, 10
- NAD salvage pathway III (to nicotinamide riboside): 15, 4
- CMP phosphorylation: 15, 3
- adenosine nucleotides degradation I: 15, 2
- gallate degradation III (anaerobic): 15, 10
- (S)-lactate fermentation to propanoate, acetate and hydrogen: 15, 16
- N10-formyl-tetrahydrofolate biosynthesis: 15, 5
- PWY66-429: 15, 7
- NAD phosphorylation and dephosphorylation: 14, 5
- C4 photosynthetic carbon assimilation cycle, NAD-ME type: 14, 11
- C4 photosynthetic carbon assimilation cycle, PEPCK type: 14, 8
- sucrose degradation II (sucrose synthase): 14, 5
- L-phenylalanine biosynthesis I: 14, 2
- 4-hydroxybenzoate biosynthesis I (eukaryotes): 14, 3
- L-tyrosine biosynthesis I: 14, 4
- starch biosynthesis: 14, 5
- pentose phosphate pathway (non-oxidative branch): 14, 3
- bacterial bioluminescence: 14, 5
- nucleoside and nucleotide degradation (archaea): 14, 2
- phospholipases: 14, 1
- anandamide biosynthesis I: 14, 1
- phosphatidylethanolamine biosynthesis I: 14, 1
- 3-hydroxypropanoate cycle: 13, 17
- guanosine nucleotides degradation II: 13, 1
- guanosine nucleotides degradation I: 13, 1
- adenine and adenosine salvage I: 13, 2
- 2-oxoglutarate decarboxylation to succinyl-CoA: 13, 8
- L-citrulline biosynthesis: 13, 6
- glyoxylate cycle: 13, 5
- L-tyrosine degradation I: 13, 2
- propanoyl-CoA degradation II: 13, 6
- methylerythritol phosphate pathway I: 13, 7
- xanthine and xanthosine salvage: 13, 2
- adenine and adenosine salvage V: 13, 2
- purine deoxyribonucleosides degradation II: 13, 2
- purine deoxyribonucleosides degradation I: 13, 2
- purine nucleobases degradation II (anaerobic): 12, 9
- PWY-8086-GS: 12, 11
- L-phenylalanine degradation II (anaerobic): 12, 3
- (S)-reticuline biosynthesis I: 12, 1
- rosmarinic acid biosynthesis I: 12, 1
- L-tyrosine degradation II: 12, 1
- 4-hydroxyphenylpyruvate biosynthesis: 12, 1
- L-tyrosine degradation IV (to 4-methylphenol): 12, 1
- atromentin biosynthesis: 12, 1
- L-tyrosine degradation V (Stickland reaction): 12, 1
- seleno-amino acid biosynthesis (plants): 12, 8
- PEPTIDOGLYCANSYN-PWY2: 12, 9
- sucrose degradation IV (sucrose phosphorylase): 12, 4
- muropeptide degradation: 12, 2
- glutathione degradation (DUG pathway-yeast): 12, 2
- beta-alanine biosynthesis II: 12, 9
- methylerythritol phosphate pathway II: 12, 7
- arsenic detoxification (mammals): 12, 3
- salinosporamide A biosynthesis: 12, 3
- fluoroacetate and fluorothreonine biosynthesis: 12, 4
- phenylethylamine degradation I: 12, 3
- TYR-DEG-4HPAC: 12, 3
- NADH to cytochrome bd oxidase electron transfer I: 12, 5
- NADH to cytochrome bo oxidase electron transfer I: 12, 5
- pyruvate decarboxylation to acetyl CoA: 11, 11
- aerobic respiration II (cytochrome c) (yeast): 11, 14
- Entner-Doudoroff pathway II (non-phosphorylative): 11, 2
- Entner-Doudoroff pathway III (semi-phosphorylative): 11, 3
- pyruvate fermentation to propanoate I: 11, 9
- incomplete reductive TCA cycle: 11, 7
- formaldehyde assimilation I (serine pathway): 11, 8
- L-phenylalanine degradation VI (Stickland reaction): 11, 1
- pentose phosphate pathway (partial): 11, 2
- L-histidine biosynthesis: 11, 10
- L-leucine degradation I: 11, 12
- L-tryptophan degradation VI (via tryptamine): 11, 1
- melatonin degradation II: 11, 1
- fatty acid biosynthesis initiation I: 11, 9
- glycine biosynthesis II: 10, 8
- glycine cleavage: 10, 8
- 4-aminobutanoate degradation V: 10, 5
- L-glutamate degradation XI (reductive Stickland reaction): 10, 5
- L-lysine biosynthesis I: 10, 10
- succinate fermentation to butanoate: 10, 4
- tetrahydrofolate biosynthesis: 10, 3
- dTMP de novo biosynthesis (mitochondrial): 10, 3
- glycogen biosynthesis I (from ADP-D-Glucose): 10, 4
- dTDP-L-rhamnose biosynthesis: 10, 8
- L-leucine biosynthesis: 10, 8
- fatty acid beta-oxidation V (unsaturated, odd number, di-isomerase-dependent): 10, 2
- oleate beta-oxidation (isomerase-dependent, yeast): 10, 2
- phospholipid remodeling (phosphatidylcholine, yeast): 10, 2
- peptidoglycan recycling I: 9, 6
- NAD de novo biosynthesis I (from aspartate): 9, 6
- reductive glycine pathway of autotrophic CO2 fixation: 9, 8
- L-arginine biosynthesis II (acetyl cycle): 9, 8
- L-tryptophan degradation VIII (to tryptophol): 9, 1
- indole-3-acetate biosynthesis VI (bacteria): 9, 1
- L-tryptophan degradation IV (via indole-3-lactate): 9, 1
- PWY-8017-2: 9, 1
- UDP-N-acetyl-D-glucosamine biosynthesis I: 9, 4
- L-lysine degradation X: 9, 5
- UMP biosynthesis I: 9, 6
- folate transformations I: 9, 4
- pyrimidine deoxyribonucleosides degradation: 9, 2
- di-trans,poly-cis-undecaprenyl phosphate biosynthesis: 9, 2
- aspirin triggered resolvin E biosynthesis: 9, 1
- aspirin triggered resolvin D biosynthesis: 9, 1
- resolvin D biosynthesis: 9, 1
- phospholipid remodeling (phosphatidylethanolamine, yeast): 9, 1
- phospholipid remodeling (phosphatidate, yeast): 9, 1
- plasmalogen degradation: 9, 1
- anandamide biosynthesis II: 9, 1
- peptido-conjugates in tissue regeneration biosynthesis: 9, 1
- maresin biosynthesis: 9, 1
- protectin biosynthesis: 9, 1
- linoleate metabolites biosynthesis: 9, 1
- di-homo-gamma-linolenate metabolites biosynthesis: 9, 1
- arachidonate metabolites biosynthesis: 9, 1
- alpha-linolenate metabolites biosynthesis: 9, 1
- icosapentaenoate metabolites biosynthesis: 9, 1
- docosahexaenoate metabolites biosynthesis: 9, 1
- PWY-8410: 9, 1
- PWY-8411: 9, 1
- PWY-8412: 9, 1
- PWY-8413: 9, 1
- pyruvate fermentation to (R)-acetoin I: 8, 6
- NAD phosphorylation and transhydrogenation: 8, 4
- flavin biosynthesis I (bacteria and plants): 8, 6
- PWY-8443: 8, 2
- L-Ndelta-acetylornithine biosynthesis: 8, 5
- L-arginine degradation I (arginase pathway): 8, 3
- L-proline degradation I: 8, 1
- D-galactose degradation I (Leloir pathway): 8, 2
- L-aspartate degradation II: 8, 2
- L-glutamate degradation II: 8, 2
- itaconate degradation: 8, 3
- L-lysine biosynthesis II: 8, 7
- L-lysine degradation I: 8, 5
- crotonyl-CoA/ethylmalonyl-CoA/hydroxybutyryl-CoA cycle (engineered): 8, 3
- UDP-N-acetylmuramoyl-pentapeptide biosynthesis II (lysine-containing): 8, 7
- UDP-N-acetylmuramoyl-pentapeptide biosynthesis I (meso-diaminopimelate containing): 8, 7
- TRPSYN-PWY2: 8, 8
- acrylate degradation: 8, 5
- GDP-mannose biosynthesis: 8, 3
- hydrogen sulfide biosynthesis II (mammalian): 8, 5
- glucosylglycerol biosynthesis: 8, 3
- starch degradation III: 8, 2
- starch degradation V: 8, 2
- inosine-5'-phosphate biosynthesis I: 8, 4
- 1,3-dimethylbenzene degradation to 3-methylbenzoate: 8, 3
- 1,4-dimethylbenzene degradation to 4-methylbenzoate: 8, 3
- 3-chlorotoluene degradation II: 8, 3
- salicin biosynthesis: 8, 3
- toluene degradation to benzoate: 8, 3
- ubiquinol-8 biosynthesis (eukaryotic): 8, 3
- ubiquinol-10 biosynthesis (eukaryotic): 8, 2
- adenosylcobinamide-GDP biosynthesis from cobyrinate a,c-diamide: 8, 3
- pyruvate fermentation to (R)-acetoin II: 7, 4
- pyruvate fermentation to (S)-acetoin: 7, 4
- UTP and CTP dephosphorylation II: 7, 7
- EXC-STARCH-N27: 7, 9
- flavin biosynthesis III (fungi): 7, 5
- adenine salvage: 7, 1
- methylglyoxal degradation VI: 7, 5
- 2-oxoisovalerate decarboxylation to isobutanoyl-CoA: 7, 8
- L-threonine degradation I: 7, 7
- ethylene biosynthesis II (microbes): 7, 1
- L-asparagine biosynthesis III (tRNA-dependent): 7, 4
- L-arginine biosynthesis III (via N-acetyl-L-citrulline): 7, 8
- L-lysine biosynthesis IV: 7, 2
- coenzyme B biosynthesis: 7, 2
- L-lysine biosynthesis V: 7, 2
- UDP-alpha-D-glucose biosynthesis I: 7, 2
- L-arginine degradation X (arginine monooxygenase pathway): 7, 1
- indole-3-acetate biosynthesis III (bacteria): 7, 1
- indole-3-acetate biosynthesis IV (bacteria): 7, 1
- acrylonitrile degradation I: 7, 1
- L-aspartate degradation I: 7, 1
- L-aspartate biosynthesis: 7, 1
- sulfolactate degradation III: 7, 1
- (R)-cysteate degradation: 7, 1
- coenzyme M biosynthesis II: 7, 1
- 2-methylcitrate cycle I: 7, 6
- 2-methylcitrate cycle II: 7, 6
- L-lysine biosynthesis VI: 7, 6
- THRBIOSYN-GS: 7, 5
- UMP biosynthesis II: 7, 6
- UDP-N-acetylmuramoyl-pentapeptide biosynthesis III (meso-diaminopimelate containing): 7, 6
- L-tryptophan biosynthesis: 7, 8
- 1,5-anhydrofructose degradation: 7, 4
- formaldehyde oxidation I: 7, 1
- sucrose degradation V (sucrose alpha-glucosidase): 7, 2
- glycogen biosynthesis III (from alpha-maltose 1-phosphate): 7, 2
- inosine-5'-phosphate biosynthesis III: 7, 4
- ubiquinol-6 biosynthesis from 4-hydroxybenzoate (eukaryotic): 7, 2
- ubiquinol-9 biosynthesis (eukaryotic): 7, 2
- ubiquinol-7 biosynthesis (eukaryotic): 7, 2
- ubiquinol-6 biosynthesis from 4-aminobenzoate (yeast): 7, 2
- adenosylcobinamideGDP salvage from cobinamide II: 7, 2
- formate to nitrite electron transfer: 7, 4
- tetrapyrrole biosynthesis I (from glutamate): 6, 5
- succinate to chytochrome c oxidase via cytochrome c6: 6, 6
- succinate to cytochrome c oxidase via plastocyanin: 6, 6
- NAD salvage pathway II (PNC IV cycle): 6, 5
- NAD salvage pathway I (PNC VI cycle): 6, 5
- PWY-8148: 6, 1
- glyoxylate assimilation: 6, 13
- NAD de novo biosynthesis IV (anaerobic): 6, 4
- NAD de novo biosynthesis III: 6, 4
- guanine and guanosine salvage II: 6, 0
- lactate fermentation to acetate, CO2 and hydrogen (Desulfovibrionales): 6, 7
- chitin degradation to ethanol: 6, 10
- L-isoleucine biosynthesis V: 6, 6
- L-alanine degradation I: 6, 1
- ansatrienin biosynthesis: 6, 1
- PWY-8072: 6, 1
- erythro-tetrahydrobiopterin biosynthesis I: 6, 3
- 6-hydroxymethyl-dihydropterin diphosphate biosynthesis I: 6, 2
- threo-tetrahydrobiopterin biosynthesis: 6, 3
- drosopterin and aurodrosopterin biosynthesis: 6, 3
- L-lysine biosynthesis III: 6, 5
- UMP biosynthesis III: 6, 5
- L-ornithine degradation II (Stickland reaction): 6, 1
- S-methyl-5-thio-alpha-D-ribose 1-phosphate degradation III: 6, 6
- L-phenylalanine biosynthesis III (cytosolic, plants): 6, 2
- UDP-N-acetyl-D-galactosamine biosynthesis III: 6, 2
- L-cysteine biosynthesis III (from L-homocysteine): 6, 4
- L-cysteine degradation II: 6, 4
- IMPSYN-HIGH-HCO3: 6, 4
- phosphopantothenate biosynthesis I: 6, 3
- oleate biosynthesis II (animals and fungi): 6, 0
- mandelate degradation I: 6, 2
- benzoate biosynthesis II (CoA-independent, non-beta-oxidative): 6, 2
- D-phenylglycine degradation: 6, 2
- ethylene glycol degradation: 6, 3
- chorismate biosynthesis from 3-dehydroquinate: 6, 5
- FUCDEGRA-NP: 6, 2
- pyridoxal 5'-phosphate biosynthesis I: 6, 6
- 2,5-xylenol and 3,5-xylenol degradation: 6, 4
- 3,8-divinyl-chlorophyllide a biosynthesis I (aerobic, light-dependent): 6, 2
- heme b biosynthesis I (aerobic): 6, 2
- 3,8-divinyl-chlorophyllide a biosynthesis III (aerobic, light independent): 6, 2
- lipid IVA biosynthesis: 6, 6
- lipid IVA biosynthesis (Vibrio cholerae serogroup O1 El Tor): 6, 6
- lipid IVA biosynthesis (P. putida): 6, 6
- lipid IVA biosynthesis (P. gingivalis): 6, 6
- lipid IVA biosynthesis (generic): 6, 6
- lipid IVA biosynthesis (H. pylori): 6, 6
- ubiquinol-7 biosynthesis (prokaryotic): 6, 1
- ubiquinol-9 biosynthesis (prokaryotic): 6, 1
- ubiquinol-10 biosynthesis (prokaryotic): 6, 1
- ubiquinol-8 biosynthesis (prokaryotic): 6, 1
- acyl-[acyl-carrier protein] thioesterase pathway: 6, 5
- palmitoleate biosynthesis II (plants and bacteria): 6, 5
- mycobacterial sulfolipid biosynthesis: 6, 5
- (aminomethyl)phosphonate degradation: 5, 2
- glyphosate degradation III: 5, 2
- protocatechuate degradation I (meta-cleavage pathway): 5, 6
- adenosine ribonucleotides de novo biosynthesis: 5, 4
- coenzyme A biosynthesis I (prokaryotic): 5, 3
- C4 photosynthetic carbon assimilation cycle, NADP-ME type: 5, 6
- NAD biosynthesis from 2-amino-3-carboxymuconate semialdehyde: 5, 3
- urea cycle: 5, 3
- flavin biosynthesis II (archaea): 5, 4
- glycine betaine degradation I: 5, 2
- L-threonine degradation V: 5, 2
- glycine betaine degradation III: 5, 2
- cis-genanyl-CoA degradation: 5, 8
- L-proline biosynthesis I: 5, 3
- ammonia assimilation cycle III: 5, 2
- glutaminyl-tRNAgln biosynthesis via transamidation: 5, 2
- stachyose degradation: 5, 2
- nicotine biosynthesis: 5, 4
- tetrahydromonapterin biosynthesis: 5, 2
- preQ0 biosynthesis: 5, 2
- 6-hydroxymethyl-dihydropterin diphosphate biosynthesis IV (Plasmodium): 5, 2
- L-arginine biosynthesis IV (archaebacteria): 5, 4
- ARGSYN-SUCC-PWY: 5, 5
- L-lysine degradation V: 5, 1
- vancomycin resistance II: 5, 1
- staphyloferrin A biosynthesis: 5, 1
- staphylopine biosynthesis: 5, 1
- PWY-8140: 5, 1
- L-cysteine biosynthesis I: 5, 5
- seleno-amino acid detoxification and volatilization I: 5, 4
- S-methyl-5-thio-alpha-D-ribose 1-phosphate degradation II: 5, 5
- photorespiration II: 5, 3
- glucosinolate biosynthesis from homomethionine: 5, 3
- glucosinolate biosynthesis from phenylalanine: 5, 3
- glutathione-mediated detoxification I: 5, 3
- glucosinolate biosynthesis from tryptophan: 5, 3
- glutathione-mediated detoxification II: 5, 3
- glucosinolate biosynthesis from tyrosine: 5, 3
- felinine and 3-methyl-3-sulfanylbutan-1-ol biosynthesis: 5, 3
- S-(6-hydroxy-4-methylhexan-4-yl)-L-cysteinylglycine degradation: 5, 3
- glucosinolate biosynthesis from dihomomethionine: 5, 3
- glucosinolate biosynthesis from trihomomethionine: 5, 3
- glucosinolate biosynthesis from tetrahomomethionine: 5, 3
- glucosinolate biosynthesis from pentahomomethionine: 5, 3
- glucosinolate biosynthesis from hexahomomethionine: 5, 3
- nitrate reduction I (denitrification): 5, 4
- nitrate reduction VII (denitrification): 5, 4
- putrescine degradation I: 5, 3
- acrylate degradation II: 5, 7
- 1,2-propanediol biosynthesis from lactate (engineered): 5, 2
- folate polyglutamylation: 5, 2
- LWP-GS: 5, 3
- streptomycin biosynthesis: 5, 1
- CDP-6-deoxy-D-gulose biosynthesis: 5, 1
- 5-aminoimidazole ribonucleotide biosynthesis I: 5, 4
- inosine-5'-phosphate biosynthesis II: 5, 3
- PHLOROGLUCINOL-DEG-PWY: 5, 1
- 5'-deoxyadenosine degradation I: 5, 3
- 4-nitrotoluene degradation I: 5, 3
- p-cymene degradation to p-cumate: 5, 3
- (-)-dehydrodiconiferyl alcohol degradation: 5, 3
- m-cresol degradation: 5, 2
- fatty acid beta-oxidation III (unsaturated, odd number): 5, 1
- oleate beta-oxidation (thioesterase-dependent, yeast): 5, 1
- oleate beta-oxidation (reductase-dependent, yeast): 5, 1
- lipid IVA biosynthesis (2,3-diamino-2,3-dideoxy-D-glucopyranose-containing): 5, 5
- ADP-L-glycero-beta-D-manno-heptose biosynthesis: 5, 4
- adenosylcobinamide-GDP salvage from cobinamide I: 5, 1
- thiazole component of thiamine diphosphate biosynthesis II: 5, 5
- thiazole component of thiamine diphosphate biosynthesis I: 5, 5
- THIAZOLE-SYN-GS1: 5, 5
- mycobactin biosynthesis: 5, 5
- succinate to cytochrome bo oxidase electron transfer: 5, 4
- NADH to fumarate electron transfer: 5, 4
- succinate to cytochrome bd oxidase electron transfer: 5, 4
- hydrogen to fumarate electron transfer: 5, 4
- glycerol-3-phosphate to fumarate electron transfer: 5, 4
- succinate to plastoquinol oxidase: 5, 4
- methylgallate degradation: 4, 4
- phosphate acquisition: 4, 1
- reductive acetyl coenzyme A pathway I (homoacetogenic bacteria): 4, 2
- NAD salvage pathway V (PNC V cycle): 4, 2
- L-rhamnose degradation II: 4, 3
- L-carnitine degradation III: 4, 8
- L-ornithine biosynthesis II: 4, 4
- L-asparagine degradation I: 4, 1
- L-glutamine degradation I: 4, 1
- L-glutamate biosynthesis I: 4, 1
- D-galactose detoxification: 4, 2
- purine nucleobases degradation I (anaerobic): 4, 5
- toxoflavin biosynthesis: 4, 3